Model Exported from COBRA Toolbox (hongzhonglu/yeast_GEM_multi_omics_analysis): Transport [c, v]
Organism: Saccharomyces cerevisiae S288C
44 reactions and 16 genes.

- ATP + glutathione + H2O => ADP + glutathione + H+ + phosphate in the cytoplasm. reduced glutathione via ABC system, encoded by YCF1 [YDR135C].
- glutathione (s_0750) <=> glutathione (s_0753) in the cytoplasm. glutathione transport, encoded by YCF1 [YDR135C] or BPT1 [YLL015W].
- ATP + H2O + taurocholic acid => ADP + H+ + phosphate + taurocholic acid in the cytoplasm. taurcholate via ABC system, encoded by YBT1 [YLL048C].
- glycogen (s_0773) => glycogen (s_0774) in the cytoplasm. glycogen vacuolar 'transport' via autophagy, no gene assigned.
- H+ (s_0802) + L-asparagine (s_0969) => H+ (s_0794) + L-asparagine (s_0972) in the cytoplasm. L-asparagine transport, encoded by AVT1 [YJR001W].
- H+ (s_0802) + L-glutamine (s_0999) => H+ (s_0794) + L-glutamine (s_1002) in the cytoplasm. L-glutamine transport, encoded by AVT1 [YJR001W].
- H+ (s_0802) + putrescine (s_1389) <=> H+ (s_0794) + putrescine (s_1391) in the cytoplasm. putrescine transport, encoded by TPO1 [YLL028W] or TPO4 [YOR273C].
- H+ (s_0802) + spermidine (s_1439) <=> H+ (s_0794) + spermidine (s_1441) in the cytoplasm. spermidine transport, encoded by TPO1 [YLL028W] or TPO4 [YOR273C].
- H+ (s_0802) + spermine (s_1442) <=> H+ (s_0794) + spermine (s_1444) in the cytoplasm. spermine transport, encoded by TPO2 [YGR138C] or TPO1 [YLL028W] or TPO4 [YOR273C] or TPO3 [YPR156C].
- H+ (s_0794) <=> H+ (s_0802) in the cytoplasm. H+ diffusion, no gene assigned.
- trehalose (s_1520) <=> trehalose (s_1522) in the cytoplasm. trehalose vacuolar transport, no gene assigned.
- H2O (s_0803) <=> H2O (s_0810) in the cytoplasm. water diffusion, no gene assigned.
- sodium (s_3775) + potassium (s_3776) + chloride (s_3777) <=> potassium (s_1373) + sodium (s_1437) + chloride (s_3778) in the cytoplasm. Vacuolar cation-chloride cotransporter 1 (Vacuolar homolog of CCC family protein 1), encoded by VHC1 [YBR235W]. added after new annotation (PR #142)
- H+ (s_0794) + Ala-Glu (s_4038) <=> H+ (s_0802) + Ala-Glu (s_4039) in the cytoplasm. L-alanyl-L-glutamate transport in via proton symport, no gene assigned.
- H+ (s_0794) + Ala-Thr (s_4041) <=> H+ (s_0802) + Ala-Thr (s_4042) in the cytoplasm. Ala-Thr transport via proton symport, no gene assigned. added after the Biolog update (PR #149); Ala-Thr_N Source
- H+ (s_0794) + Gly-Met (s_4086) <=> H+ (s_0802) + Gly-Met (s_4087) in the cytoplasm. Gly-Met transport via proton symport, no gene assigned.
- H+ (s_0794) + Gly-Gln (s_4057) <=> H+ (s_0802) + Gly-Gln (s_4058) in the cytoplasm. Gly-Gln transport via proton symport, no gene assigned.
- H+ (s_0794) + Ala-Gln (s_4035) <=> H+ (s_0802) + Ala-Gln (s_4036) in the cytoplasm. Ala-Gln transport via proton symport, no gene assigned.
- H+ (s_0794) + Ala-His (s_4051) <=> H+ (s_0802) + Ala-His (s_4052) in the cytoplasm. Ala-His transport via proton symport, no gene assigned.
- H+ (s_0794) + Ala-Asp (s_4120) <=> H+ (s_0802) + Ala-Asp (s_4121) in the cytoplasm. ala-L-asp-L transport via proton symport, no gene assigned.
- H+ (s_0794) + Gly-Glu (s_4060) <=> H+ (s_0802) + Gly-Glu (s_4061) in the cytoplasm. Gly-Glu transport via proton symport (cytosol to vacuole), no gene assigned. added after the Biolog update (PR #149); Gly-Glu_N Source
- L-methionine (s_1029) <=> L-methionine (s_3758) in the cytoplasm. L-methionine transport, vacuoluar, no gene assigned. added after the Biolog update (PR #149); L-methionine_N Source
- L-threonine (s_1045) <=> L-threonine (s_4043) in the cytoplasm. L-threonine transport, vacuoluar, no gene assigned. added after the Biolog update (PR #149); L-threonine_N Source
- H+ (s_0794) + Met-Ala (s_4144) <=> H+ (s_0802) + Met-Ala (s_3757) in the cytoplasm. Met-Ala transport via proton symport (cytosol to vacuole), no gene assigned. added after the Biolog update (PR #149); Met-Ala_N Source
- H+ (s_0794) + Ala-Leu (s_4169) <=> H+ (s_0802) + Ala-Leu (s_3840) in the cytoplasm. Ala-Leu transport via proton symport (cytosol to vacuole), no gene assigned. added after the Biolog update (PR #149); Ala-Leu_N Source
- H+ (s_0794) + Ala-Gly (s_4171) <=> H+ (s_0802) + Ala-Gly (s_3838) in the cytoplasm. L-alanylglycine transport via proton antiport, no gene assigned.
- H+ (s_0794) + Gly-Asn (s_4054) <=> H+ (s_0802) + Gly-Asn (s_4055) in the cytoplasm. Gly-Asn transport via proton symport, no gene assigned. added after the Biolog update (PR #149); Gly-Asn_N Source
- H+ (s_0794) + L-alanine (s_0955) <=> H+ (s_0802) + L-alanine (s_3759) in the cytoplasm. L-alanine transport in via proton symport, no gene assigned.
- H+ (s_0794) + L-glycine (s_1003) <=> H+ (s_0802) + L-glycine (s_3839) in the cytoplasm. Glycine transport (vacuole), no gene assigned.
- ATP (s_0434) + ADP (s_3883) <=> ADP (s_0394) + ATP (s_3881) in the cytoplasm. ATP transport, no gene assigned.
- D-mannose 6-phosphate (s_0574) <=> D-mannose 6-phosphate (s_3898) in the cytoplasm. D-mannose 6-phosphate transport, no gene assigned.
- H+ (s_0802) + polyphosphate (s_4290) <=> H+ (s_0794) + polyphosphate (s_4018) in the cytoplasm. polyphosphate transport, v-c, no gene assigned. Volatile esters and polyphosphate curation (PR #337)
- H+ (s_0802) + L-arginine (s_0965) => H+ (s_0794) + L-arginine (s_0968) in the cytoplasm. L-arganine transport, encoded by YPQ1 [YOL092W] or VBA2 [YBR293W].
- L-arginine (s_0968) <=> L-arginine (s_0965) in the cytoplasm. Probable vacuolar amino acid transporter YPQ3 (PQ-loop repeat-containing protein 3) (Protein RTC2) (Restriction of telomere capping protein 2), encoded by RTC2 [YBR147W] or YPQ2 [YDR352W]. added after new annotation (PR #142)
- H+ (s_0802) + L-histidine (s_1006) => H+ (s_0794) + L-histidine (s_1009) in the cytoplasm. L-histidine transport, vacuolar, encoded by YPQ1 [YOL092W] or VBA2 [YBR293W] or VBA3 [YCL069W] or VBA1 [YMR088C].
- L-histidine (s_1009) <=> L-histidine (s_1006) in the cytoplasm. Probable vacuolar amino acid transporter YPQ3 (PQ-loop repeat-containing protein 3) (Protein RTC2) (Restriction of telomere capping protein 2), encoded by RTC2 [YBR147W] or YPQ2 [YDR352W]. added after new annotation (PR #142)
- L-isoleucine (s_1019) <=> L-isoleucine (s_1016) in the cytoplasm. L-isoleucine transport, encoded by ATG22 [YCL038C].
- H+ (s_0802) + L-isoleucine (s_1016) => H+ (s_0794) + L-isoleucine (s_1019) in the cytoplasm. L-isoleucine transport, encoded by AVT1 [YJR001W].
- L-leucine (s_1024) <=> L-leucine (s_1021) in the cytoplasm. L-leucine transport, vacuoluar, encoded by ATG22 [YCL038C].
- H+ (s_0802) + L-leucine (s_1021) => H+ (s_0794) + L-leucine (s_1024) in the cytoplasm. L-leucine transport, vacuoluar, encoded by AVT1 [YJR001W].
- H+ (s_0802) + L-lysine (s_1025) => H+ (s_0794) + L-lysine (s_1028) in the cytoplasm. L-lysine transport, encoded by YPQ1 [YOL092W] or VBA2 [YBR293W] or VBA3 [YCL069W] or VBA1 [YMR088C].
- L-lysine (s_1028) <=> L-lysine (s_1025) in the cytoplasm. Probable vacuolar amino acid transporter YPQ3 (PQ-loop repeat-containing protein 3) (Protein RTC2) (Restriction of telomere capping protein 2), encoded by RTC2 [YBR147W] or YPQ2 [YDR352W]. added after new annotation (PR #142)
- L-tyrosine (s_1055) <=> L-tyrosine (s_1051) in the cytoplasm. L-tyrosine transport, encoded by ATG22 [YCL038C].
- H+ (s_0802) + L-tyrosine (s_1051) => H+ (s_0794) + L-tyrosine (s_1055) in the cytoplasm. L-tyrosine transport, encoded by VBA2 [YBR293W] or AVT1 [YJR001W].